A KEGG organism pathway
Organism: Flavobacterium psychrophilum 950106-1/1 (Prokaryotes > Bacteria > Bacteroidota > Flavobacterium) (part 1 of 5)
Derived from the reference map by orthology, which does not show that the pathway is active here.

Reaction sequence 1
(1) Acetyl-[acyl-carrier protein] + Malonyl-[acyl-carrier protein] <=> Acetoacetyl-[acp]. Acetyl-[acyl-carrier protein] + Malonyl-[acyl-carrier protein] <=> Acetoacetyl-[acp] + CO2 + Acyl-carrier protein (R04355, EC 2.3.1.179, 2.3.1.41). Catalysed by 3-oxoacyl-[acyl-carrier-protein] synthase I: IB65_11450, IB65_11525; 3-oxoacyl-[acyl-carrier-protein] synthase II: IB65_00905, IB65_11430.
(2) Acetoacetyl-[acp] <=> (3R)-3-Hydroxybutanoyl-[acyl-carrier protein]. (3R)-3-Hydroxybutanoyl-[acyl-carrier protein] + NADP+ <=> Acetoacetyl-[acp] + NADPH + H+ (R04533, EC 1.1.1.100). Catalysed by 3-oxoacyl-[acyl-carrier protein] reductase: IB65_04440, IB65_11530.
(3) (3R)-3-Hydroxybutanoyl-[acyl-carrier protein] <=> But-2-enoyl-[acyl-carrier protein]. (3R)-3-Hydroxybutanoyl-[acyl-carrier protein] <=> But-2-enoyl-[acyl-carrier protein] + H2O (R04428, EC 4.2.1.59). Catalysed by 3-hydroxyacyl-[acyl-carrier-protein] dehydratase: IB65_11400; UDP-3-O-[3-hydroxymyristoyl] N-acetylglucosamine deacetylase / 3-hydroxyacyl-[acyl-carrier-protein] dehydratase: IB65_04500.
(4) But-2-enoyl-[acyl-carrier protein] <=> Butyryl-[acp]. Butyryl-[acp] + NAD+ <=> But-2-enoyl-[acyl-carrier protein] + NADH + H+ (R04429, EC 1.3.1.9). Catalysed by enoyl-[acyl-carrier protein] reductase / trans-2-enoyl-CoA reductase (NAD+): IB65_09200; enoyl-[acyl-carrier protein] reductase II: IB65_08770.
(5) Butyryl-[acp] + Malonyl-[acyl-carrier protein] <=> 3-Oxohexanoyl-[acp]. Butyryl-[acp] + Malonyl-[acyl-carrier protein] <=> 3-Oxohexanoyl-[acp] + CO2 + Acyl-carrier protein (R04952, EC 2.3.1.179, 2.3.1.41). Catalysed by 3-oxoacyl-[acyl-carrier-protein] synthase I: IB65_11450, IB65_11525; 3-oxoacyl-[acyl-carrier-protein] synthase II: IB65_00905, IB65_11430.
(6) 3-Oxohexanoyl-[acp] <=> (3R)-3-Hydroxyhexanoyl-[acyl-carrier protein]. (3R)-3-Hydroxyhexanoyl-[acyl-carrier protein] + NADP+ <=> 3-Oxohexanoyl-[acp] + NADPH + H+ (R04953, EC 1.1.1.100). Catalysed by 3-oxoacyl-[acyl-carrier protein] reductase: IB65_04440, IB65_11530.
(7) (3R)-3-Hydroxyhexanoyl-[acyl-carrier protein] <=> trans-Hex-2-enoyl-[acp]. (3R)-3-Hydroxyhexanoyl-[acyl-carrier protein] <=> trans-Hex-2-enoyl-[acp] + H2O (R04954, EC 4.2.1.59). Catalysed by 3-hydroxyacyl-[acyl-carrier-protein] dehydratase: IB65_11400; UDP-3-O-[3-hydroxymyristoyl] N-acetylglucosamine deacetylase / 3-hydroxyacyl-[acyl-carrier-protein] dehydratase: IB65_04500.
(8) trans-Hex-2-enoyl-[acp] <=> Hexanoyl-[acp]. Hexanoyl-[acp] + NAD+ <=> trans-Hex-2-enoyl-[acp] + NADH + H+ (R04955, EC 1.3.1.9). Catalysed by enoyl-[acyl-carrier protein] reductase / trans-2-enoyl-CoA reductase (NAD+): IB65_09200; enoyl-[acyl-carrier protein] reductase II: IB65_08770.
(9) Hexanoyl-[acp] + Malonyl-[acyl-carrier protein] <=> 3-Oxooctanoyl-[acp]. Hexanoyl-[acp] + Malonyl-[acyl-carrier protein] <=> 3-Oxooctanoyl-[acp] + CO2 + Acyl-carrier protein (R04957, EC 2.3.1.179, 2.3.1.41). Catalysed by 3-oxoacyl-[acyl-carrier-protein] synthase I: IB65_11450, IB65_11525; 3-oxoacyl-[acyl-carrier-protein] synthase II: IB65_00905, IB65_11430.
(10) 3-Oxooctanoyl-[acp] <=> (3R)-3-Hydroxyoctanoyl-[acyl-carrier protein]. (3R)-3-Hydroxyoctanoyl-[acyl-carrier protein] + NADP+ <=> 3-Oxooctanoyl-[acp] + NADPH + H+ (R04536, EC 1.1.1.100). Catalysed by 3-oxoacyl-[acyl-carrier protein] reductase: IB65_04440, IB65_11530.
(11) (3R)-3-Hydroxyoctanoyl-[acyl-carrier protein] <=> trans-Oct-2-enoyl-[acp]. (3R)-3-Hydroxyoctanoyl-[acyl-carrier protein] <=> trans-Oct-2-enoyl-[acp] + H2O (R04537, EC 4.2.1.59). Catalysed by 3-hydroxyacyl-[acyl-carrier-protein] dehydratase: IB65_11400; UDP-3-O-[3-hydroxymyristoyl] N-acetylglucosamine deacetylase / 3-hydroxyacyl-[acyl-carrier-protein] dehydratase: IB65_04500.
(12) trans-Oct-2-enoyl-[acp] <=> Octanoyl-[acp]. Octanoyl-[acp] + NAD+ <=> trans-Oct-2-enoyl-[acp] + NADH + H+ (R04958, EC 1.3.1.9). Catalysed by enoyl-[acyl-carrier protein] reductase / trans-2-enoyl-CoA reductase (NAD+): IB65_09200; enoyl-[acyl-carrier protein] reductase II: IB65_08770.
(13) Octanoyl-[acp] + Malonyl-[acyl-carrier protein] <=> 3-Oxodecanoyl-[acp]. Octanoyl-[acp] + Malonyl-[acyl-carrier protein] <=> 3-Oxodecanoyl-[acp] + CO2 + Acyl-carrier protein (R04960, EC 2.3.1.179, 2.3.1.41). Catalysed by 3-oxoacyl-[acyl-carrier-protein] synthase I: IB65_11450, IB65_11525; 3-oxoacyl-[acyl-carrier-protein] synthase II: IB65_00905, IB65_11430.
(14) 3-Oxodecanoyl-[acp] <=> (3R)-3-Hydroxydecanoyl-[acyl-carrier protein]. (3R)-3-Hydroxydecanoyl-[acyl-carrier protein] + NADP+ <=> 3-Oxodecanoyl-[acp] + NADPH (R04534, EC 1.1.1.100). Catalysed by 3-oxoacyl-[acyl-carrier protein] reductase: IB65_04440, IB65_11530.
(15) (3R)-3-Hydroxydecanoyl-[acyl-carrier protein] <=> trans-Dec-2-enoyl-[acp]. (3R)-3-Hydroxydecanoyl-[acyl-carrier protein] <=> trans-Dec-2-enoyl-[acp] + H2O (R04535, EC 4.2.1.59). Catalysed by 3-hydroxyacyl-[acyl-carrier-protein] dehydratase: IB65_11400; UDP-3-O-[3-hydroxymyristoyl] N-acetylglucosamine deacetylase / 3-hydroxyacyl-[acyl-carrier-protein] dehydratase: IB65_04500.
(16) trans-Dec-2-enoyl-[acp] <=> Decanoyl-[acp]. Decanoyl-[acp] + NAD+ <=> trans-Dec-2-enoyl-[acp] + NADH + H+ (R04961, EC 1.3.1.9). Catalysed by enoyl-[acyl-carrier protein] reductase / trans-2-enoyl-CoA reductase (NAD+): IB65_09200; enoyl-[acyl-carrier protein] reductase II: IB65_08770.
(17) Decanoyl-[acp] + Malonyl-[acyl-carrier protein] <=> 3-Oxododecanoyl-[acp]. Decanoyl-[acp] + Malonyl-[acyl-carrier protein] <=> 3-Oxododecanoyl-[acp] + CO2 + Acyl-carrier protein (R04963, EC 2.3.1.179, 2.3.1.41). Catalysed by 3-oxoacyl-[acyl-carrier-protein] synthase I: IB65_11450, IB65_11525; 3-oxoacyl-[acyl-carrier-protein] synthase II: IB65_00905, IB65_11430.
(18) 3-Oxododecanoyl-[acp] <=> (3R)-3-Hydroxydodecanoyl-[acyl-carrier protein]. (3R)-3-Hydroxydodecanoyl-[acyl-carrier protein] + NADP+ <=> 3-Oxododecanoyl-[acp] + NADPH + H+ (R04964, EC 1.1.1.100). Catalysed by 3-oxoacyl-[acyl-carrier protein] reductase: IB65_04440, IB65_11530.
(19) (3R)-3-Hydroxydodecanoyl-[acyl-carrier protein] <=> trans-Dodec-2-enoyl-[acp]. (3R)-3-Hydroxydodecanoyl-[acyl-carrier protein] <=> trans-Dodec-2-enoyl-[acp] + H2O (R04965, EC 4.2.1.59). Catalysed by 3-hydroxyacyl-[acyl-carrier-protein] dehydratase: IB65_11400; UDP-3-O-[3-hydroxymyristoyl] N-acetylglucosamine deacetylase / 3-hydroxyacyl-[acyl-carrier-protein] dehydratase: IB65_04500.
(20) trans-Dodec-2-enoyl-[acp] <=> Dodecanoyl-[acyl-carrier protein]. Dodecanoyl-[acyl-carrier protein] + NAD+ <=> trans-Dodec-2-enoyl-[acp] + NADH + H+ (R04724, EC 1.3.1.9). Catalysed by enoyl-[acyl-carrier protein] reductase / trans-2-enoyl-CoA reductase (NAD+): IB65_09200; enoyl-[acyl-carrier protein] reductase II: IB65_08770.
(21) Dodecanoyl-[acyl-carrier protein] + Malonyl-[acyl-carrier protein] <=> 3-Oxotetradecanoyl-[acp]. Dodecanoyl-[acyl-carrier protein] + Malonyl-[acyl-carrier protein] <=> 3-Oxotetradecanoyl-[acp] + CO2 + Acyl-carrier protein (R04726, EC 2.3.1.179, 2.3.1.41). Catalysed by 3-oxoacyl-[acyl-carrier-protein] synthase I: IB65_11450, IB65_11525; 3-oxoacyl-[acyl-carrier-protein] synthase II: IB65_00905, IB65_11430.
(22) 3-Oxotetradecanoyl-[acp] <=> (3R)-3-Hydroxytetradecanoyl-[acyl-carrier protein]. (3R)-3-Hydroxytetradecanoyl-[acyl-carrier protein] + NADP+ <=> 3-Oxotetradecanoyl-[acp] + NADPH + H+ (R04566, EC 1.1.1.100). Catalysed by 3-oxoacyl-[acyl-carrier protein] reductase: IB65_04440, IB65_11530.
(23) (3R)-3-Hydroxytetradecanoyl-[acyl-carrier protein] <=> trans-Tetradec-2-enoyl-[acp]. (3R)-3-Hydroxytetradecanoyl-[acyl-carrier protein] <=> trans-Tetradec-2-enoyl-[acp] + H2O (R04568, EC 4.2.1.59). Catalysed by 3-hydroxyacyl-[acyl-carrier-protein] dehydratase: IB65_11400; UDP-3-O-[3-hydroxymyristoyl] N-acetylglucosamine deacetylase / 3-hydroxyacyl-[acyl-carrier-protein] dehydratase: IB65_04500.
(24) trans-Tetradec-2-enoyl-[acp] <=> Tetradecanoyl-[acp]. Tetradecanoyl-[acp] + NAD+ <=> trans-Tetradec-2-enoyl-[acp] + NADH + H+ (R04966, EC 1.3.1.9). Catalysed by enoyl-[acyl-carrier protein] reductase / trans-2-enoyl-CoA reductase (NAD+): IB65_09200; enoyl-[acyl-carrier protein] reductase II: IB65_08770.
(25) Tetradecanoyl-[acp] + Malonyl-[acyl-carrier protein] <=> 3-Oxohexadecanoyl-[acp]. Tetradecanoyl-[acp] + Malonyl-[acyl-carrier protein] <=> 3-Oxohexadecanoyl-[acp] + CO2 + Acyl-carrier protein (R04968, EC 2.3.1.179, 2.3.1.41). Catalysed by 3-oxoacyl-[acyl-carrier-protein] synthase I: IB65_11450, IB65_11525; 3-oxoacyl-[acyl-carrier-protein] synthase II: IB65_00905, IB65_11430.
(26) 3-Oxohexadecanoyl-[acp] <=> (3R)-3-Hydroxypalmitoyl-[acyl-carrier protein]. (3R)-3-Hydroxypalmitoyl-[acyl-carrier protein] + NADP+ <=> 3-Oxohexadecanoyl-[acp] + NADPH + H+ (R04543, EC 1.1.1.100). Catalysed by 3-oxoacyl-[acyl-carrier protein] reductase: IB65_04440, IB65_11530.
(27) (3R)-3-Hydroxypalmitoyl-[acyl-carrier protein] <=> trans-Hexadec-2-enoyl-[acp]. (3R)-3-Hydroxypalmitoyl-[acyl-carrier protein] <=> trans-Hexadec-2-enoyl-[acp] + H2O (R04544, EC 4.2.1.59). Catalysed by 3-hydroxyacyl-[acyl-carrier-protein] dehydratase: IB65_11400; UDP-3-O-[3-hydroxymyristoyl] N-acetylglucosamine deacetylase / 3-hydroxyacyl-[acyl-carrier-protein] dehydratase: IB65_04500.
(28) trans-Hexadec-2-enoyl-[acp] <=> Hexadecanoyl-[acp]. Hexadecanoyl-[acp] + NAD+ <=> trans-Hexadec-2-enoyl-[acp] + NADH + H+ (R04969, EC 1.3.1.9). Catalysed by enoyl-[acyl-carrier protein] reductase / trans-2-enoyl-CoA reductase (NAD+): IB65_09200; enoyl-[acyl-carrier protein] reductase II: IB65_08770.

Reaction sequence 2
(1) Acetyl-CoA + Oxaloacetate <=> Citrate. Citrate + CoA <=> Acetyl-CoA + H2O + Oxaloacetate (R00351, EC 2.3.3.1). Catalysed by citrate synthase: gltA (IB65_06170).
(2) Citrate <=> Isocitrate. Citrate <=> cis-Aconitate + H2O (R01325, EC 4.2.1.3). Catalysed by aconitate hydratase A / 2-methylisocitrate dehydratase: IB65_05435. Then: Isocitrate <=> cis-Aconitate + H2O (R01900, EC 4.2.1.3). Catalysed by aconitate hydratase A / 2-methylisocitrate dehydratase: IB65_05435. Alternatively: Citrate <=> Isocitrate (R01324, EC 4.2.1.3). Catalysed by aconitate hydratase A / 2-methylisocitrate dehydratase: IB65_05435.
(3) Isocitrate <=> 2-Oxoglutarate. Isocitrate + NADP+ <=> Oxalosuccinate + NADPH + H+ (R01899, EC 1.1.1.42). Catalysed by isocitrate dehydrogenase: IB65_09350. Then: Oxalosuccinate <=> 2-Oxoglutarate + CO2 (R00268, EC 1.1.1.42). Catalysed by isocitrate dehydrogenase: IB65_09350. Alternatively: Isocitrate + NADP+ <=> 2-Oxoglutarate + CO2 + NADPH + H+ (R00267, EC 1.1.1.42). Catalysed by isocitrate dehydrogenase: IB65_09350.
(4) 2-Oxoglutarate + Enzyme N6-(lipoyl)lysine => [Dihydrolipoyllysine-residue succinyltransferase] S-succinyldihydrolipoyllysine. 2-Oxoglutarate + Thiamin diphosphate <=> 3-Carboxy-1-hydroxypropyl-ThPP + CO2 (R00621, EC 1.2.4.2). Catalysed by 2-oxoglutarate dehydrogenase E1 component: IB65_12170. Then: 3-Carboxy-1-hydroxypropyl-ThPP + Enzyme N6-(lipoyl)lysine <=> [Dihydrolipoyllysine-residue succinyltransferase] S-succinyldihydrolipoyllysine + Thiamin diphosphate (R03316, EC 1.2.4.2). Catalysed by 2-oxoglutarate dehydrogenase E1 component: IB65_12170. Alternatively: 2-Oxoglutarate + Enzyme N6-(lipoyl)lysine <=> [Dihydrolipoyllysine-residue succinyltransferase] S-succinyldihydrolipoyllysine + CO2 (R01700, EC 1.2.4.2). Catalysed by 2-oxoglutarate dehydrogenase E1 component: IB65_12170.
(5) [Dihydrolipoyllysine-residue succinyltransferase] S-succinyldihydrolipoyllysine => Succinyl-CoA + Enzyme N6-(dihydrolipoyl)lysine. Succinyl-CoA + Enzyme N6-(dihydrolipoyl)lysine <=> CoA + [Dihydrolipoyllysine-residue succinyltransferase] S-succinyldihydrolipoyllysine (R02570, EC 2.3.1.61). Catalysed by 2-oxoglutarate dehydrogenase E2 component (dihydrolipoamide succinyltransferase): IB65_02890, IB65_12175.
(6) Enzyme N6-(dihydrolipoyl)lysine <=> Enzyme N6-(lipoyl)lysine. Enzyme N6-(dihydrolipoyl)lysine + NAD+ <=> Enzyme N6-(lipoyl)lysine + NADH + H+ (R07618, EC 1.8.1.4). Catalysed by dihydrolipoyl dehydrogenase: IB65_03460, IB65_08635.
(7) Succinyl-CoA <=> Succinate. ATP + Succinate + CoA <=> ADP + Orthophosphate + Succinyl-CoA (R00405, EC 6.2.1.5). Catalysed by succinyl-CoA synthetase alpha subunit: IB65_04475; succinyl-CoA synthetase beta subunit: sucC (IB65_04160).
(8) Succinate <=> Fumarate. Quinone + Succinate <=> Hydroquinone + Fumarate (R02164, EC 1.3.5.1). Catalysed by succinate dehydrogenase flavoprotein subunit: sdhA (IB65_00405); succinate dehydrogenase iron-sulfur subunit: IB65_00415; succinate dehydrogenase cytochrome b subunit: IB65_00400.
(9) Fumarate <=> (S)-Malate. (S)-Malate <=> Fumarate + H2O (R01082, EC 4.2.1.2). Catalysed by fumarate hydratase, class II: fumC (IB65_07970).
(10) (S)-Malate <=> Oxaloacetate. (S)-Malate + NAD+ <=> Oxaloacetate + NADH + H+ (R00342, EC 1.1.1.37). Catalysed by malate dehydrogenase: IB65_02560. Alternatively: (S)-Malate + Quinone <=> Oxaloacetate + Hydroquinone (R00361, EC 1.1.5.4). Catalysed by malate dehydrogenase (quinone): IB65_08720.

Reaction sequence 3
(1) 5-Phospho-alpha-D-ribose 1-diphosphate + L-Glutamine <=> 5-Phosphoribosylamine. 5-Phosphoribosylamine + Diphosphate + L-Glutamate <=> L-Glutamine + 5-Phospho-alpha-D-ribose 1-diphosphate + H2O (R01072, EC 2.4.2.14). Catalysed by amidophosphoribosyltransferase: IB65_00875.
(2) 5-Phosphoribosylamine <=> 5'-Phosphoribosylglycinamide. ATP + 5-Phosphoribosylamine + Glycine <=> ADP + Orthophosphate + 5'-Phosphoribosylglycinamide (R04144, EC 6.3.4.13). Catalysed by phosphoribosylamine---glycine ligase: IB65_12500.
(3) 5'-Phosphoribosylglycinamide <=> 5'-Phosphoribosyl-N-formylglycinamide. 10-Formyltetrahydrofolate + 5'-Phosphoribosylglycinamide <=> Tetrahydrofolate + 5'-Phosphoribosyl-N-formylglycinamide (R04325, EC 2.1.2.2). Catalysed by phosphoribosylglycinamide formyltransferase 1: IB65_00890. Alternatively: Formate + ATP + 5'-Phosphoribosylglycinamide <=> ADP + Orthophosphate + 5'-Phosphoribosyl-N-formylglycinamide (R06974, EC 6.3.1.21). Catalysed by phosphoribosylglycinamide formyltransferase 2: purT (IB65_01930).
(4) 5'-Phosphoribosyl-N-formylglycinamide <=> 2-(Formamido)-N1-(5'-phosphoribosyl)acetamidine. ATP + 5'-Phosphoribosyl-N-formylglycinamide + L-Glutamine + H2O <=> ADP + Orthophosphate + 2-(Formamido)-N1-(5'-phosphoribosyl)acetamidine + L-Glutamate (R04463, EC 6.3.5.3). Catalysed by phosphoribosylformylglycinamidine synthase: IB65_03405.
(5) 2-(Formamido)-N1-(5'-phosphoribosyl)acetamidine <=> Aminoimidazole ribotide. ATP + 2-(Formamido)-N1-(5'-phosphoribosyl)acetamidine <=> ADP + Orthophosphate + Aminoimidazole ribotide (R04208, EC 6.3.3.1). Catalysed by phosphoribosylformylglycinamidine cyclo-ligase: IB65_03350.
(6) Aminoimidazole ribotide <=> 5-Carboxyamino-1-(5-phospho-D-ribosyl)imidazole. ATP + Aminoimidazole ribotide + HCO3- <=> ADP + Orthophosphate + 5-Carboxyamino-1-(5-phospho-D-ribosyl)imidazole (R07404, EC 6.3.4.18). Catalysed by 5-(carboxyamino)imidazole ribonucleotide synthase: IB65_06445.
(7) 5-Carboxyamino-1-(5-phospho-D-ribosyl)imidazole <=> 1-(5-Phospho-D-ribosyl)-5-amino-4-imidazolecarboxylate (R07405, EC 5.4.99.18). Catalysed by 5-(carboxyamino)imidazole ribonucleotide mutase: IB65_06450.
(8) 1-(5-Phospho-D-ribosyl)-5-amino-4-imidazolecarboxylate <=> 1-(5'-Phosphoribosyl)-5-amino-4-(N-succinocarboxamide)-imidazole. ATP + 1-(5-Phospho-D-ribosyl)-5-amino-4-imidazolecarboxylate + L-Aspartate <=> ADP + Orthophosphate + 1-(5'-Phosphoribosyl)-5-amino-4-(N-succinocarboxamide)-imidazole (R04591, EC 6.3.2.6). Catalysed by phosphoribosylaminoimidazole-succinocarboxamide synthase: IB65_05005.
(9) 1-(5'-Phosphoribosyl)-5-amino-4-(N-succinocarboxamide)-imidazole <=> 1-(5'-Phosphoribosyl)-5-amino-4-imidazolecarboxamide. 1-(5'-Phosphoribosyl)-5-amino-4-(N-succinocarboxamide)-imidazole <=> Fumarate + 1-(5'-Phosphoribosyl)-5-amino-4-imidazolecarboxamide (R04559, EC 4.3.2.2). Catalysed by adenylosuccinate lyase: IB65_08980.
(10) 1-(5'-Phosphoribosyl)-5-amino-4-imidazolecarboxamide <=> 1-(5'-Phosphoribosyl)-5-formamido-4-imidazolecarboxamide. 10-Formyltetrahydrofolate + 1-(5'-Phosphoribosyl)-5-amino-4-imidazolecarboxamide <=> Tetrahydrofolate + 1-(5'-Phosphoribosyl)-5-formamido-4-imidazolecarboxamide (R04560, EC 2.1.2.3). Catalysed by phosphoribosylaminoimidazolecarboxamide formyltransferase / IMP cyclohydrolase: IB65_12210.
(11) 1-(5'-Phosphoribosyl)-5-formamido-4-imidazolecarboxamide <=> IMP. IMP + H2O <=> 1-(5'-Phosphoribosyl)-5-formamido-4-imidazolecarboxamide (R01127, EC 3.5.4.10). Catalysed by phosphoribosylaminoimidazolecarboxamide formyltransferase / IMP cyclohydrolase: IB65_12210.

Reaction sequence 4
(1) Pyruvate <=> (S)-2-Acetolactate. (S)-2-Acetolactate + CO2 <=> 2 Pyruvate (R00226, EC 2.2.1.6). Catalysed by acetolactate synthase I/II/III large subunit: IB65_02125; acetolactate synthase I/III small subunit: IB65_02120.
(2) (S)-2-Acetolactate <=> 3-Hydroxy-3-methyl-2-oxobutanoic acid (R05071, EC 1.1.1.86). Catalysed by ketol-acid reductoisomerase: IB65_02115.
(3) 3-Hydroxy-3-methyl-2-oxobutanoic acid => (R)-2,3-Dihydroxy-3-methylbutanoate. (R)-2,3-Dihydroxy-3-methylbutanoate + NADP+ <=> 3-Hydroxy-3-methyl-2-oxobutanoic acid + NADPH + H+ (R04440, EC 1.1.1.86). Catalysed by ketol-acid reductoisomerase: IB65_02115.
* Alternative to steps 2-3: (S)-2-Acetolactate => (R)-2,3-Dihydroxy-3-methylbutanoate. (R)-2,3-Dihydroxy-3-methylbutanoate + NADP+ <=> (S)-2-Acetolactate + NADPH + H+ (R04439, EC 1.1.1.86). Catalysed by ketol-acid reductoisomerase: IB65_02115.
(4) (R)-2,3-Dihydroxy-3-methylbutanoate <=> 3-Methyl-2-oxobutanoic acid. (R)-2,3-Dihydroxy-3-methylbutanoate <=> 3-Methyl-2-oxobutanoic acid + H2O (R04441, EC 4.2.1.9). Catalysed by dihydroxy-acid dehydratase: IB65_02130.
(5) 3-Methyl-2-oxobutanoic acid <=> L-Valine. L-Valine + 2-Oxoglutarate <=> 3-Methyl-2-oxobutanoic acid + L-Glutamate (R01214, EC 2.6.1.42). Catalysed by branched-chain amino acid aminotransferase: IB65_02135, IB65_08665, IB65_10080.
(6) New starting compound: 2-Oxobutanoate <=> (S)-2-Aceto-2-hydroxybutanoate. Pyruvate + 2-Oxobutanoate <=> (S)-2-Aceto-2-hydroxybutanoate + CO2 (R08648, EC 2.2.1.6). Catalysed by acetolactate synthase I/II/III large subunit: IB65_02125; acetolactate synthase I/III small subunit: IB65_02120.
(7) (S)-2-Aceto-2-hydroxybutanoate <=> (R)-3-Hydroxy-3-methyl-2-oxopentanoate (R05069, EC 1.1.1.86). Catalysed by ketol-acid reductoisomerase: IB65_02115.
(8) (R)-3-Hydroxy-3-methyl-2-oxopentanoate => (R)-2,3-Dihydroxy-3-methylpentanoate. (R)-2,3-Dihydroxy-3-methylpentanoate + NADP+ <=> (R)-3-Hydroxy-3-methyl-2-oxopentanoate + NADPH + H+ (R05068, EC 1.1.1.86). Catalysed by ketol-acid reductoisomerase: IB65_02115.
(9) (R)-2,3-Dihydroxy-3-methylpentanoate <=> (S)-3-Methyl-2-oxopentanoic acid. (R)-2,3-Dihydroxy-3-methylpentanoate <=> (S)-3-Methyl-2-oxopentanoic acid + H2O (R05070, EC 4.2.1.9). Catalysed by dihydroxy-acid dehydratase: IB65_02130.
(10) (S)-3-Methyl-2-oxopentanoic acid <=> L-Isoleucine. L-Isoleucine + 2-Oxoglutarate <=> (S)-3-Methyl-2-oxopentanoic acid + L-Glutamate (R02199, EC 2.6.1.42). Catalysed by branched-chain amino acid aminotransferase: IB65_02135, IB65_08665, IB65_10080.

Reaction sequence 5
(1) L-Glutamate <=> L-Glutamyl-tRNA(Glu). tRNA(Glu) + L-Glutamate + ATP <=> L-Glutamyl-tRNA(Glu) + Diphosphate + AMP (R05578, EC 6.1.1.17). Catalysed by glutamyl-tRNA synthetase: IB65_12640.
(2) L-Glutamyl-tRNA(Glu) <=> (S)-4-Amino-5-oxopentanoate. L-Glutamyl-tRNA(Glu) + NADPH + H+ <=> (S)-4-Amino-5-oxopentanoate + tRNA(Glu) + NADP+ (R04109, EC 1.2.1.70). Catalysed by glutamyl-tRNA reductase: IB65_00150.
(3) (S)-4-Amino-5-oxopentanoate <=> 5-Aminolevulinate. 5-Aminolevulinate <=> (S)-4-Amino-5-oxopentanoate (R02272, EC 5.4.3.8). Catalysed by glutamate-1-semialdehyde 2,1-aminomutase: IB65_05645.
(4) 5-Aminolevulinate <=> Porphobilinogen. 2 5-Aminolevulinate <=> Porphobilinogen + 2 H2O (R00036, EC 4.2.1.24). Catalysed by porphobilinogen synthase: IB65_00105.
(5) Porphobilinogen <=> Hydroxymethylbilane. 4 Porphobilinogen + H2O <=> Hydroxymethylbilane + 4 Ammonia (R00084, EC 2.5.1.61). Catalysed by hydroxymethylbilane synthase: IB65_00145.
(6) Hydroxymethylbilane <=> Uroporphyrinogen III. Hydroxymethylbilane <=> Uroporphyrinogen III + H2O (R03165, EC 4.2.1.75). Catalysed by uroporphyrinogen-III synthase: IB65_00140, IB65_00805.
(7) Uroporphyrinogen III <=> Coproporphyrinogen III. Uroporphyrinogen III <=> Coproporphyrinogen III + 4 CO2 (R03197, EC 4.1.1.37). Catalysed by uroporphyrinogen decarboxylase: hemE (IB65_00135).
(8) Coproporphyrinogen III <=> Protoporphyrinogen IX. Coproporphyrinogen III + Oxygen <=> Protoporphyrinogen IX + 2 CO2 + 2 H2O (R03220, EC 1.3.3.3). Catalysed by coproporphyrinogen III oxidase: IB65_00115. Alternatively: Coproporphyrinogen III + 2 S-Adenosyl-L-methionine <=> Protoporphyrinogen IX + 2 CO2 + 2 L-Methionine + 2 5'-Deoxyadenosine (R06895, EC 1.3.98.3). Catalysed by oxygen-independent coproporphyrinogen III oxidase: IB65_05430.
(9) Protoporphyrinogen IX <=> Protoporphyrin. Protoporphyrinogen IX + 3 Acceptor <=> Protoporphyrin + 3 Reduced acceptor (R12605, EC 1.3.99.-). Catalysed by protoporphyrinogen IX oxidase: IB65_00165.
(10) Protoporphyrin <=> Heme. Protoporphyrin + Fe2+ <=> Heme + 2 H+ (R00310, EC 4.98.1.1). Catalysed by protoporphyrin/coproporphyrin ferrochelatase: IB65_00160.

Reaction sequence 6
(1) 5-Phospho-alpha-D-ribose 1-diphosphate <=> 1-(5-Phospho-D-ribosyl)-ATP. 1-(5-Phospho-D-ribosyl)-ATP + Diphosphate <=> ATP + 5-Phospho-alpha-D-ribose 1-diphosphate (R01071, EC 2.4.2.17). Catalysed by ATP phosphoribosyltransferase: IB65_04420.
(2) 1-(5-Phospho-D-ribosyl)-ATP <=> Phosphoribosyl-AMP. 1-(5-Phospho-D-ribosyl)-ATP + H2O <=> Phosphoribosyl-AMP + Diphosphate (R04035, EC 3.6.1.31). Catalysed by phosphoribosyl-AMP cyclohydrolase / phosphoribosyl-ATP pyrophosphohydrolase: IB65_04385.
(3) Phosphoribosyl-AMP <=> 5-(5-Phospho-D-ribosylaminoformimino)-1-(5-phosphoribosyl)-imidazole-4-carboxamide. Phosphoribosyl-AMP + H2O <=> 5-(5-Phospho-D-ribosylaminoformimino)-1-(5-phosphoribosyl)-imidazole-4-carboxamide (R04037, EC 3.5.4.19). Catalysed by phosphoribosyl-AMP cyclohydrolase / phosphoribosyl-ATP pyrophosphohydrolase: IB65_04385.
(4) 5-(5-Phospho-D-ribosylaminoformimino)-1-(5-phosphoribosyl)-imidazole-4-carboxamide <=> N-(5'-Phospho-D-1'-ribulosylformimino)-5-amino-1-(5''-phospho-D-ribosyl)-4-imidazolecarboxamide (R04640, EC 5.3.1.16). Catalysed by phosphoribosylformimino-5-aminoimidazole carboxamide ribotide isomerase: IB65_04395.
(5) N-(5'-Phospho-D-1'-ribulosylformimino)-5-amino-1-(5''-phospho-D-ribosyl)-4-imidazolecarboxamide <=> D-erythro-1-(Imidazol-4-yl)glycerol 3-phosphate. N-(5'-Phospho-D-1'-ribulosylformimino)-5-amino-1-(5''-phospho-D-ribosyl)-4-imidazolecarboxamide + L-Glutamine <=> D-erythro-1-(Imidazol-4-yl)glycerol 3-phosphate + 1-(5'-Phosphoribosyl)-5-amino-4-imidazolecarboxamide + L-Glutamate (R04558, EC 4.3.2.10). Catalysed by imidazole glycerol-phosphate synthase subunit HisF: IB65_04390; imidazole glycerol-phosphate synthase subunit HisH: IB65_04400.
(6) D-erythro-1-(Imidazol-4-yl)glycerol 3-phosphate <=> 3-(Imidazol-4-yl)-2-oxopropyl phosphate. D-erythro-1-(Imidazol-4-yl)glycerol 3-phosphate <=> 3-(Imidazol-4-yl)-2-oxopropyl phosphate + H2O (R03457, EC 4.2.1.19). Catalysed by imidazoleglycerol-phosphate dehydratase / histidinol-phosphatase: IB65_04405.
(7) 3-(Imidazol-4-yl)-2-oxopropyl phosphate <=> L-Histidinol phosphate. L-Histidinol phosphate + 2-Oxoglutarate <=> 3-(Imidazol-4-yl)-2-oxopropyl phosphate + L-Glutamate (R03243, EC 2.6.1.9). Catalysed by histidinol-phosphate aminotransferase: IB65_04410.
(8) L-Histidinol phosphate <=> L-Histidinol. L-Histidinol phosphate + H2O <=> L-Histidinol + Orthophosphate (R03013, EC 3.1.3.15). Catalysed by imidazoleglycerol-phosphate dehydratase / histidinol-phosphatase: IB65_04405.
(9) L-Histidinol <=> L-Histidinal. L-Histidinol + NAD+ <=> L-Histidinal + NADH + H+ (R03012, EC 1.1.1.23). Catalysed by histidinol dehydrogenase: IB65_04415.
(10) L-Histidinal <=> L-Histidine. L-Histidinal + H2O + NAD+ <=> L-Histidine + NADH + H+ (R01163, EC 1.1.1.23). Catalysed by histidinol dehydrogenase: IB65_04415.

Reaction sequence 7
(1) ADP <=> dADP. dADP + Thioredoxin disulfide + H2O <=> Thioredoxin + ADP (R02017, EC 1.17.4.1). Catalysed by ribonucleoside-diphosphate reductase alpha chain: IB65_02175; ribonucleoside-diphosphate reductase beta chain: IB65_02180.
(2) dADP <=> dATP. ATP + dADP <=> ADP + dATP (R01137, EC 2.7.4.6). Catalysed by nucleoside-diphosphate kinase: IB65_06660.
(3) New starting compound: GDP <=> dGDP. dGDP + Thioredoxin disulfide + H2O <=> GDP + Thioredoxin (R02019, EC 1.17.4.1). Catalysed by ribonucleoside-diphosphate reductase alpha chain: IB65_02175; ribonucleoside-diphosphate reductase beta chain: IB65_02180.
(4) dGDP <=> dGTP. ATP + dGDP <=> ADP + dGTP (R01857, EC 2.7.4.6). Catalysed by nucleoside-diphosphate kinase: IB65_06660.
(5) New starting compound: CDP <=> dCDP. dCDP + Thioredoxin disulfide + H2O <=> Thioredoxin + CDP (R02024, EC 1.17.4.1). Catalysed by ribonucleoside-diphosphate reductase alpha chain: IB65_02175; ribonucleoside-diphosphate reductase beta chain: IB65_02180.
(6) dCDP <=> dCTP. ATP + dCDP <=> ADP + dCTP (R02326, EC 2.7.4.6). Catalysed by nucleoside-diphosphate kinase: IB65_06660.
(7) New starting compound: UDP <=> dUDP. dUDP + Thioredoxin disulfide + H2O <=> Thioredoxin + UDP (R02018, EC 1.17.4.1). Catalysed by ribonucleoside-diphosphate reductase alpha chain: IB65_02175; ribonucleoside-diphosphate reductase beta chain: IB65_02180.
(8) dUDP <=> dUTP. ATP + dUDP <=> ADP + dUTP (R02331, EC 2.7.4.6). Catalysed by nucleoside-diphosphate kinase: IB65_06660.

Reaction sequence 8
(1) Oxaloacetate <=> Phosphoenolpyruvate. ATP + Oxaloacetate <=> ADP + Phosphoenolpyruvate + CO2 (R00341, EC 4.1.1.49). Catalysed by phosphoenolpyruvate carboxykinase (ATP): IB65_12005.
(2) Phosphoenolpyruvate <=> 2-Phospho-D-glycerate. 2-Phospho-D-glycerate <=> Phosphoenolpyruvate + H2O (R00658, EC 4.2.1.11). Catalysed by enolase 1/2/3: eno (IB65_06180).
(3) 2-Phospho-D-glycerate <=> 3-Phospho-D-glycerate (R01518, EC 5.4.2.12). Catalysed by 2,3-bisphosphoglycerate-independent phosphoglycerate mutase: IB65_10760.
(4) 3-Phospho-D-glycerate <=> 3-Phospho-D-glyceroyl phosphate. ATP + 3-Phospho-D-glycerate <=> ADP + 3-Phospho-D-glyceroyl phosphate (R01512, EC 2.7.2.3). Catalysed by phosphoglycerate kinase: pgk (IB65_00015).
(5) 3-Phospho-D-glyceroyl phosphate <=> D-Glyceraldehyde 3-phosphate. D-Glyceraldehyde 3-phosphate + Orthophosphate + NAD+ <=> 3-Phospho-D-glyceroyl phosphate + NADH + H+ (R01061, EC 1.2.1.12). Catalysed by glyceraldehyde 3-phosphate dehydrogenase (phosphorylating): IB65_05715, IB65_06970, IB65_08005.
(6) D-Glyceraldehyde 3-phosphate <=> Glycerone phosphate (R01015, EC 5.3.1.1). Catalysed by triosephosphate isomerase (TIM): IB65_06765.
(7) Glycerone phosphate + D-Glyceraldehyde 3-phosphate <=> D-Fructose 1,6-bisphosphate. D-Fructose 1,6-bisphosphate <=> Glycerone phosphate + D-Glyceraldehyde 3-phosphate (R01068, EC 4.1.2.13). Catalysed by fructose-bisphosphate aldolase, class II: IB65_01485.
(8) D-Fructose 1,6-bisphosphate <=> D-Fructose 6-phosphate. D-Fructose 1,6-bisphosphate + H2O <=> D-Fructose 6-phosphate + Orthophosphate (R00762, EC 3.1.3.11). Catalysed by fructose-1,6-bisphosphatase I: IB65_01365.

Reaction sequence 9
(1) Chorismate <=> Anthranilate. Chorismate + Ammonia <=> Anthranilate + Pyruvate + H2O (R00985, EC 4.1.3.27). Catalysed by anthranilate synthase component I: IB65_02485; anthranilate synthase component II: IB65_02480. Alternatively: Chorismate + L-Glutamine <=> Anthranilate + Pyruvate + L-Glutamate (R00986, EC 4.1.3.27). Catalysed by anthranilate synthase component I: IB65_02485; anthranilate synthase component II: IB65_02480.
(2) Anthranilate <=> N-(5-Phospho-D-ribosyl)anthranilate. N-(5-Phospho-D-ribosyl)anthranilate + Diphosphate <=> Anthranilate + 5-Phospho-alpha-D-ribose 1-diphosphate (R01073, EC 2.4.2.18). Catalysed by anthranilate phosphoribosyltransferase: IB65_02475.
(3) N-(5-Phospho-D-ribosyl)anthranilate <=> 1-(2-Carboxyphenylamino)-1-deoxy-D-ribulose 5-phosphate (R03509, EC 5.3.1.24). Catalysed by phosphoribosylanthranilate isomerase: IB65_02465.
(4) 1-(2-Carboxyphenylamino)-1-deoxy-D-ribulose 5-phosphate <=> Indoleglycerol phosphate. 1-(2-Carboxyphenylamino)-1-deoxy-D-ribulose 5-phosphate <=> Indoleglycerol phosphate + CO2 + H2O (R03508, EC 4.1.1.48). Catalysed by indole-3-glycerol phosphate synthase: IB65_02470.
(5) Indoleglycerol phosphate <=> L-Tryptophan. L-Serine + Indoleglycerol phosphate <=> L-Tryptophan + D-Glyceraldehyde 3-phosphate + H2O (R02722, EC 4.2.1.20). Catalysed by tryptophan synthase alpha chain: IB65_02455; tryptophan synthase beta chain: IB65_02460.

Reaction sequence 10
(1) IMP <=> Xanthosine 5'-phosphate. IMP + NAD+ + H2O <=> Xanthosine 5'-phosphate + NADH + H+ (R01130, EC 1.1.1.205). Catalysed by IMP dehydrogenase: IB65_09055.
(2) Xanthosine 5'-phosphate <=> GMP. ATP + Xanthosine 5'-phosphate + Ammonia <=> AMP + Diphosphate + GMP (R01230, EC 6.3.5.2). Catalysed by GMP synthase (glutamine-hydrolysing): guaA (IB65_09475). Alternatively: ATP + Xanthosine 5'-phosphate + L-Glutamine + H2O <=> AMP + Diphosphate + GMP + L-Glutamate (R01231, EC 6.3.5.2). Catalysed by GMP synthase (glutamine-hydrolysing): guaA.
(3) GMP <=> GDP. ATP + GMP <=> ADP + GDP (R00332, EC 2.7.4.8). Catalysed by guanylate kinase: IB65_01610.
(4) GDP <=> GTP. ATP + GDP <=> ADP + GTP (R00330, EC 2.7.4.6). Catalysed by nucleoside-diphosphate kinase: IB65_06660.

Reaction sequence 11
(1) UMP <=> UDP. ATP + UMP <=> ADP + UDP (R00158, EC 2.7.4.22). Catalysed by uridylate kinase: pyrH (IB65_02060).
(2) UDP <=> UTP. ATP + UDP <=> ADP + UTP (R00156, EC 2.7.4.6). Catalysed by nucleoside-diphosphate kinase: IB65_06660.
(3) UTP <=> CTP. ATP + UTP + Ammonia <=> ADP + Orthophosphate + CTP (R00571, EC 6.3.4.2). Catalysed by CTP synthase: IB65_09500. Alternatively: ATP + UTP + L-Glutamine + H2O <=> ADP + Orthophosphate + CTP + L-Glutamate (R00573, EC 6.3.4.2). Catalysed by CTP synthase: IB65_09500.
(4) CTP <=> CDP. ATP + CDP <=> ADP + CTP (R00570, EC 2.7.4.6). Catalysed by nucleoside-diphosphate kinase: IB65_06660.

Reaction sequence 12
(1) L-Valine <=> 3-Methyl-2-oxobutanoic acid. Reaction R01214 (IB65_02135, IB65_08665, IB65_10080), as in step 5 of reaction sequence 4.
(2) 3-Methyl-2-oxobutanoic acid <=> 2-Dehydropantoate. 5,10-Methylenetetrahydrofolate + 3-Methyl-2-oxobutanoic acid + H2O <=> Tetrahydrofolate + 2-Dehydropantoate (R01226, EC 2.1.2.11). Catalysed by 3-methyl-2-oxobutanoate hydroxymethyltransferase: IB65_04065, IB65_07835.

The pathway described above: Metabolic pathways - Flavobacterium psychrophilum 950106-1/1
KEGG pathway fpq01100
Class: Pathway map
